Carbon metabolism - Mucilaginibacter robiniae
KEGG pathway mrob01200
Organism: Mucilaginibacter robiniae (Prokaryotes > Bacteria > Bacteroidota > Mucilaginibacter)
Derived from the reference map by orthology, which does not show that the pathway is active here.
Class: Pathway map

Citrate cycle (TCA cycle, Krebs cycle) (module M00009, complete in this genome)
(1) Acetyl-CoA + Oxaloacetate <=> Citrate. Citrate + CoA <=> Acetyl-CoA + H2O + Oxaloacetate (R00351, EC 2.3.3.1). Catalysed by citrate synthase: HH214_00545.
(2) Citrate => Isocitrate. Citrate <=> cis-Aconitate + H2O (R01325, EC 4.2.1.3). Catalysed by aconitate hydratase A / 2-methylisocitrate dehydratase: HH214_03255. Then: Isocitrate <=> cis-Aconitate + H2O (R01900, EC 4.2.1.3). Catalysed by aconitate hydratase A / 2-methylisocitrate dehydratase: HH214_03255. Alternatively: Citrate <=> Isocitrate (R01324, EC 4.2.1.3). Catalysed by aconitate hydratase A / 2-methylisocitrate dehydratase: HH214_03255.
(3) Isocitrate => 2-Oxoglutarate. Isocitrate + NADP+ <=> Oxalosuccinate + NADPH + H+ (R01899, EC 1.1.1.42). Catalysed by isocitrate dehydrogenase: HH214_04605, HH214_19785. Then: Oxalosuccinate <=> 2-Oxoglutarate + CO2 (R00268, EC 1.1.1.42). Catalysed by isocitrate dehydrogenase: HH214_04605, HH214_19785. Alternatively: Isocitrate + NADP+ <=> 2-Oxoglutarate + CO2 + NADPH + H+ (R00267, EC 1.1.1.42). Catalysed by isocitrate dehydrogenase: HH214_04605, HH214_19785.
(4) 2-Oxoglutarate + Enzyme N6-(lipoyl)lysine => [Dihydrolipoyllysine-residue succinyltransferase] S-succinyldihydrolipoyllysine. 2-Oxoglutarate + Thiamin diphosphate <=> 3-Carboxy-1-hydroxypropyl-ThPP + CO2 (R00621, EC 1.2.4.2). Catalysed by 2-oxoglutarate dehydrogenase E1 component: HH214_03210. Then: 3-Carboxy-1-hydroxypropyl-ThPP + Enzyme N6-(lipoyl)lysine <=> [Dihydrolipoyllysine-residue succinyltransferase] S-succinyldihydrolipoyllysine + Thiamin diphosphate (R03316, EC 1.2.4.2). Catalysed by 2-oxoglutarate dehydrogenase E1 component: HH214_03210. Alternatively: 2-Oxoglutarate + Enzyme N6-(lipoyl)lysine <=> [Dihydrolipoyllysine-residue succinyltransferase] S-succinyldihydrolipoyllysine + CO2 (R01700, EC 1.2.4.2). Catalysed by 2-oxoglutarate dehydrogenase E1 component: HH214_03210.
(5) [Dihydrolipoyllysine-residue succinyltransferase] S-succinyldihydrolipoyllysine => Succinyl-CoA + Enzyme N6-(dihydrolipoyl)lysine. Succinyl-CoA + Enzyme N6-(dihydrolipoyl)lysine <=> CoA + [Dihydrolipoyllysine-residue succinyltransferase] S-succinyldihydrolipoyllysine (R02570, EC 2.3.1.61). Catalysed by 2-oxoglutarate dehydrogenase E2 component (dihydrolipoamide succinyltransferase): odhB (HH214_03205), HH214_19165.
(6) Enzyme N6-(dihydrolipoyl)lysine => Enzyme N6-(lipoyl)lysine. Enzyme N6-(dihydrolipoyl)lysine + NAD+ <=> Enzyme N6-(lipoyl)lysine + NADH + H+ (R07618, EC 1.8.1.4). Catalysed by dihydrolipoyl dehydrogenase: lpdA (HH214_17040), lpdA (HH214_18080).
(7) Succinyl-CoA <=> Succinate. ATP + Succinate + CoA <=> ADP + Orthophosphate + Succinyl-CoA (R00405, EC 6.2.1.5). Catalysed by succinyl-CoA synthetase alpha subunit: sucD (HH214_01950); succinyl-CoA synthetase beta subunit: sucC (HH214_18010).
(8) Succinate <=> Fumarate. Quinone + Succinate <=> Hydroquinone + Fumarate (R02164, EC 1.3.5.1). Catalysed by succinate dehydrogenase flavoprotein subunit: HH214_12330; succinate dehydrogenase iron-sulfur subunit: HH214_12335; succinate dehydrogenase cytochrome b subunit: HH214_12325.
(9) Fumarate <=> (S)-Malate. (S)-Malate <=> Fumarate + H2O (R01082, EC 4.2.1.2). Catalysed by fumarate hydratase, class II: fumC (HH214_08030).
(10) (S)-Malate => Oxaloacetate. (S)-Malate + Quinone <=> Oxaloacetate + Hydroquinone (R00361, EC 1.1.5.4). Catalysed by malate dehydrogenase (quinone): HH214_02875.

Glycolysis, core module involving three-carbon compounds (module M00002, complete in this genome)
(1) Glycerone phosphate <=> D-Glyceraldehyde 3-phosphate. D-Glyceraldehyde 3-phosphate <=> Glycerone phosphate (R01015, EC 5.3.1.1). Catalysed by triosephosphate isomerase (TIM): HH214_17920.
(2) D-Glyceraldehyde 3-phosphate <=> 3-Phospho-D-glyceroyl phosphate. D-Glyceraldehyde 3-phosphate + Orthophosphate + NAD+ <=> 3-Phospho-D-glyceroyl phosphate + NADH + H+ (R01061, EC 1.2.1.12). Catalysed by glyceraldehyde 3-phosphate dehydrogenase (phosphorylating): gap (HH214_14110), gap (HH214_17450).
(3) 3-Phospho-D-glyceroyl phosphate <=> 3-Phospho-D-glycerate. ATP + 3-Phospho-D-glycerate <=> ADP + 3-Phospho-D-glyceroyl phosphate (R01512, EC 2.7.2.3). Catalysed by phosphoglycerate kinase: HH214_14120.
(4) 3-Phospho-D-glycerate <=> 2-Phospho-D-glycerate. 2-Phospho-D-glycerate <=> 3-Phospho-D-glycerate (R01518, EC 5.4.2.11, 5.4.2.12). Catalysed by 2,3-bisphosphoglycerate-dependent phosphoglycerate mutase: HH214_09310, gpmA (HH214_19430); 2,3-bisphosphoglycerate-independent phosphoglycerate mutase: HH214_02405.
(5) 2-Phospho-D-glycerate <=> Phosphoenolpyruvate. 2-Phospho-D-glycerate <=> Phosphoenolpyruvate + H2O (R00658, EC 4.2.1.11). Catalysed by enolase 1/2/3: eno (HH214_03165), eno (HH214_09260).
(6) Phosphoenolpyruvate => Pyruvate. ATP + Pyruvate <=> ADP + Phosphoenolpyruvate (R00200, EC 2.7.1.40). Catalysed by pyruvate kinase: pyk (HH214_07870).

Pentose phosphate pathway, non-oxidative phase, fructose-6P => ribose-5P (module M00007, complete in this genome)
(1) D-Fructose 6-phosphate + D-Glyceraldehyde 3-phosphate <=> D-Erythrose 4-phosphate + D-Xylulose 5-phosphate (R01067, EC 2.2.1.1). Catalysed by transketolase: HH214_06610, HH214_06615, HH214_19585, HH214_19590.
(2) D-Erythrose 4-phosphate + D-Fructose 6-phosphate <=> Sedoheptulose 7-phosphate + D-Glyceraldehyde 3-phosphate. Sedoheptulose 7-phosphate + D-Glyceraldehyde 3-phosphate <=> D-Erythrose 4-phosphate + D-Fructose 6-phosphate (R08575, EC 2.2.1.2). Catalysed by transaldolase: fsa (HH214_06605).
(3) Sedoheptulose 7-phosphate + D-Glyceraldehyde 3-phosphate <=> D-Ribose 5-phosphate + D-Xylulose 5-phosphate (R01641, EC 2.2.1.1). Catalysed by transketolase: HH214_06610, HH214_06615, HH214_19585, HH214_19590.
(4) D-Xylulose 5-phosphate <=> D-Ribulose 5-phosphate. D-Ribulose 5-phosphate <=> D-Xylulose 5-phosphate (R01529, EC 5.1.3.1). Catalysed by ribulose-phosphate 3-epimerase: HH214_19085.
(5) D-Ribulose 5-phosphate <=> D-Ribose 5-phosphate. D-Ribose 5-phosphate <=> D-Ribulose 5-phosphate (R01056, EC 5.3.1.6). Catalysed by ribose 5-phosphate isomerase B: rpiB (HH214_12130).

Glycine cleavage system (module M00621, complete in this genome)
(1) Glycine + Lipoylprotein <=> [Protein]-S8-aminomethyldihydrolipoyllysine + CO2 (R03425, EC 1.4.4.2). Catalysed by glycine cleavage system P protein (glycine dehydrogenase): gcvP (HH214_08160).
(2) [Protein]-S8-aminomethyldihydrolipoyllysine + Tetrahydrofolate <=> Dihydrolipoylprotein + 5,10-Methylenetetrahydrofolate + Ammonia (R04125, EC 2.1.2.10). Catalysed by glycine cleavage system T protein (aminomethyltransferase): gcvT (HH214_11305).
(3) Dihydrolipoylprotein => Lipoylprotein. Dihydrolipoylprotein + NAD+ <=> Lipoylprotein + NADH + H+ (R03815, EC 1.8.1.4). Catalysed by dihydrolipoyl dehydrogenase: lpdA.
(4) From the substrate of step 2: Glycine + Tetrahydrofolate => Ammonia + 5,10-Methylenetetrahydrofolate. Glycine + Tetrahydrofolate + NAD+ <=> 5,10-Methylenetetrahydrofolate + Ammonia + CO2 + NADH + H+ (R01221, EC 1.4.1.27). Catalysed by glycine cleavage system P protein (glycine dehydrogenase): gcvP; dihydrolipoyl dehydrogenase: lpdA; glycine cleavage system T protein (aminomethyltransferase): gcvT; glycine cleavage system H protein: gcvH (HH214_11595).

Phosphate acetyltransferase-acetate kinase pathway, acetyl-CoA => acetate (module M00579, complete in this genome)
(1) Acetyl-CoA <=> Acetyl phosphate. Acetyl-CoA + Orthophosphate <=> CoA + Acetyl phosphate (R00230, EC 2.3.1.8). Catalysed by phosphate acetyltransferase: pta (HH214_13520).
(2) Acetyl phosphate <=> Acetate. ATP + Acetate <=> ADP + Acetyl phosphate (R00315, EC 2.7.2.1). Catalysed by acetate kinase: HH214_13515.

Reductive pentose phosphate cycle (Calvin cycle) (module M00165, partly present)
(1) CO2 + D-Ribulose 1,5-bisphosphate => 3-Phospho-D-glycerate. Reaction R00024. No gene is listed for this step.
(2) 3-Phospho-D-glycerate <=> 3-Phospho-D-glyceroyl phosphate. Reaction R01512 (HH214_14120), as in step 3 of module M00002.
(3) 3-Phospho-D-glyceroyl phosphate <=> D-Glyceraldehyde 3-phosphate. Reaction R01061 (gap), as in step 2 of module M00002.
(4) D-Glyceraldehyde 3-phosphate <=> Glycerone phosphate. Reaction R01015 (HH214_17920), as in step 1 of module M00002.
(5) D-Glyceraldehyde 3-phosphate + Glycerone phosphate <=> D-Fructose 1,6-bisphosphate. D-Fructose 1,6-bisphosphate <=> Glycerone phosphate + D-Glyceraldehyde 3-phosphate (R01068, EC 4.1.2.13). Catalysed by fructose-bisphosphate aldolase, class II: fbaA (HH214_00070); fructose-bisphosphate aldolase, class I: HH214_15310.
(6) D-Fructose 1,6-bisphosphate => D-Fructose 6-phosphate. D-Fructose 1,6-bisphosphate + H2O <=> D-Fructose 6-phosphate + Orthophosphate (R00762, EC 3.1.3.11). Catalysed by fructose-1,6-bisphosphatase I: fbp (HH214_01300), fbp (HH214_16230).
(7) D-Fructose 6-phosphate + D-Glyceraldehyde 3-phosphate <=> D-Erythrose 4-phosphate + D-Xylulose 5-phosphate. Reaction R01067 (HH214_06610, HH214_06615, HH214_19585, HH214_19590), as in step 1 of module M00007.
(8) D-Erythrose 4-phosphate + Glycerone phosphate => Sedoheptulose 1,7-bisphosphate. Sedoheptulose 1,7-bisphosphate <=> Glycerone phosphate + D-Erythrose 4-phosphate (R01829, EC 4.1.2.13). Catalysed by fructose-bisphosphate aldolase, class II: fbaA; fructose-bisphosphate aldolase, class I: HH214_15310.
(9) From the product of step 7: D-Erythrose 4-phosphate + D-Fructose 6-phosphate <=> Sedoheptulose 7-phosphate + D-Glyceraldehyde 3-phosphate. Reaction R08575 (fsa), as in step 2 of module M00007.
(10) From the product of step 8: Sedoheptulose 1,7-bisphosphate => Sedoheptulose 7-phosphate. Reaction R01845. No gene is listed for this step.
(11) Sedoheptulose 7-phosphate + D-Glyceraldehyde 3-phosphate <=> D-Ribose 5-phosphate + D-Xylulose 5-phosphate. Reaction R01641 (HH214_06610, HH214_06615, HH214_19585, HH214_19590), as in step 3 of module M00007.
(12) D-Ribose 5-phosphate <=> D-Ribulose 5-phosphate. Reaction R01056 (rpiB), as in step 5 of module M00007.
(13) From the product of step 11: D-Xylulose 5-phosphate <=> D-Ribulose 5-phosphate. Reaction R01529 (HH214_19085), as in step 4 of module M00007.
(14) D-Ribulose 5-phosphate => D-Ribulose 1,5-bisphosphate. Reaction R01523. No gene is listed for this step.

Glycolysis (Embden-Meyerhof pathway), glucose => pyruvate (module M00001, partly present)
(1) alpha-D-Glucose => alpha-D-Glucose 6-phosphate. Reaction R01786 or R02189 or R09085. No gene is listed for this step.
(2) alpha-D-Glucose 6-phosphate <=> D-Fructose 6-phosphate (R13199, EC 5.3.1.9). Catalysed by glucose-6-phosphate isomerase: pgi (HH214_07700).
(3) D-Fructose 6-phosphate => D-Fructose 1,6-bisphosphate. ATP + D-Fructose 6-phosphate <=> ADP + D-Fructose 1,6-bisphosphate (R00756, EC 2.7.1.11). Catalysed by 6-phosphofructokinase 1: pfkA (HH214_15215); 6-phosphofructokinase 2: HH214_15305.
(4) D-Fructose 1,6-bisphosphate <=> Glycerone phosphate + D-Glyceraldehyde 3-phosphate. Reaction R01068 (fbaA, HH214_15310), as in step 5 of module M00165.
(5) Glycerone phosphate <=> D-Glyceraldehyde 3-phosphate. Reaction R01015 (HH214_17920), as in step 1 of module M00002.
(6) D-Glyceraldehyde 3-phosphate <=> 3-Phospho-D-glyceroyl phosphate. Reaction R01061 (gap), as in step 2 of module M00002.
(7) 3-Phospho-D-glyceroyl phosphate <=> 3-Phospho-D-glycerate. Reaction R01512 (HH214_14120), as in step 3 of module M00002.
(8) 3-Phospho-D-glycerate <=> 2-Phospho-D-glycerate. Reaction R01518 (HH214_09310, gpmA, HH214_02405), as in step 4 of module M00002.
(9) 2-Phospho-D-glycerate <=> Phosphoenolpyruvate. Reaction R00658 (eno), as in step 5 of module M00002.
(10) Phosphoenolpyruvate => Pyruvate. Reaction R00200 (pyk), as in step 6 of module M00002.

Serine biosynthesis, glycerate-3P => serine (module M00020, partly present)
(1) 3-Phospho-D-glycerate => 3-Phosphonooxypyruvate. 3-Phospho-D-glycerate + NAD+ <=> 3-Phosphonooxypyruvate + NADH + H+ (R01513, EC 1.1.1.95). Catalysed by D-3-phosphoglycerate dehydrogenase / 2-oxoglutarate reductase: HH214_10790, HH214_16700, HH214_19095.
(2) 3-Phosphonooxypyruvate => O-Phospho-L-serine. O-Phospho-L-serine + 2-Oxoglutarate <=> 3-Phosphonooxypyruvate + L-Glutamate (R04173, EC 2.6.1.52). Catalysed by phosphoserine aminotransferase: serC (HH214_19090).
(3) O-Phospho-L-serine => L-Serine. Reaction R00582. No gene is listed for this step.

Entner-Doudoroff pathway, glucose-6P => glyceraldehyde-3P + pyruvate (module M00008, partly present)
(1) beta-D-Glucose 6-phosphate => D-Glucono-1,5-lactone 6-phosphate. Reaction R02736. No gene is listed for this step.
(2) D-Glucono-1,5-lactone 6-phosphate => 6-Phospho-D-gluconate. D-Glucono-1,5-lactone 6-phosphate + H2O <=> 6-Phospho-D-gluconate (R02035, EC 3.1.1.31). Catalysed by 6-phosphogluconolactonase: HH214_05450.
(3) 6-Phospho-D-gluconate => 2-Dehydro-3-deoxy-6-phospho-D-gluconate. Reaction R02036. No gene is listed for this step.
(4) 2-Dehydro-3-deoxy-6-phospho-D-gluconate <=> D-Glyceraldehyde 3-phosphate + Pyruvate (R05605, EC 4.1.2.14). Catalysed by 2-dehydro-3-deoxyphosphogluconate aldolase / (4S)-4-hydroxy-2-oxoglutarate aldolase: HH214_02945.

Further reactions
  Acetyl-CoA => Malonyl-CoA. ATP + Acetyl-CoA + HCO3- <=> ADP + Orthophosphate + Malonyl-CoA (R00742, EC 6.4.1.2). Catalysed by acetyl-CoA carboxylase, biotin carboxylase subunit: accC (HH214_12140); acetyl-CoA carboxylase carboxyl transferase subunit alpha: HH214_15030; acetyl-CoA carboxylase carboxyl transferase subunit beta: HH214_00075; acetyl-CoA carboxylase biotin carboxyl carrier protein: accB (HH214_12145).
  Hydrogen peroxide => Oxygen. 2 Hydrogen peroxide <=> Oxygen + 2 H2O (R00009, EC 1.11.1.6). Catalysed by catalase: HH214_01980, HH214_16925.
  Glycine => L-Serine. 5,10-Methylenetetrahydrofolate + Glycine + H2O <=> Tetrahydrofolate + L-Serine (R00945, EC 2.1.2.1). Catalysed by glycine hydroxymethyltransferase: HH214_07215.
  Acetate => Acetyl-CoA. ATP + Acetate + CoA <=> AMP + Diphosphate + Acetyl-CoA (R00235, EC 6.2.1.1). Catalysed by acetyl-CoA synthetase: acs (HH214_01325).
  10-Formyltetrahydrofolate => 5,10-Methenyltetrahydrofolate. 5,10-Methenyltetrahydrofolate + H2O <=> 10-Formyltetrahydrofolate + H+ (R01655, EC 3.5.4.9). Catalysed by methylenetetrahydrofolate dehydrogenase (NADP+) / methenyltetrahydrofolate cyclohydrolase: HH214_20940.
  5,10-Methenyltetrahydrofolate => 5,10-Methylenetetrahydrofolate. 5,10-Methylenetetrahydrofolate + NADP+ <=> 5,10-Methenyltetrahydrofolate + NADPH (R01220, EC 1.5.1.5). Catalysed by methylenetetrahydrofolate dehydrogenase (NADP+) / methenyltetrahydrofolate cyclohydrolase: HH214_20940.
  5,10-Methylenetetrahydrofolate => 5-Methyltetrahydrofolate. 5-Methyltetrahydrofolate + NAD+ <=> 5,10-Methylenetetrahydrofolate + NADH + H+ (R07168, EC 1.5.1.54). Catalysed by methylenetetrahydrofolate reductase (NADH): metF (HH214_10670).
  (S)-Malate <=> Pyruvate + CO2. (S)-Malate + NADP+ <=> Pyruvate + CO2 + NADPH + H+ (R00216, EC 1.1.1.40). Catalysed by malate dehydrogenase (oxaloacetate-decarboxylating)(NADP+): HH214_13040.
  O-Acetyl-L-serine + Hydrogen sulfide => L-Cysteine. O-Acetyl-L-serine + Hydrogen sulfide <=> L-Cysteine + Acetate (R00897, EC 2.5.1.47). Catalysed by cysteine synthase: HH214_10315.
  D-Ribose 5-phosphate <=> 5-Phospho-alpha-D-ribose 1-diphosphate. ATP + D-Ribose 5-phosphate <=> AMP + 5-Phospho-alpha-D-ribose 1-diphosphate (R01049, EC 2.7.6.1). Catalysed by ribose-phosphate pyrophosphokinase: HH214_15050.
  2-Oxoglutarate <=> L-Glutamate. L-Glutamate + NADP+ + H2O <=> 2-Oxoglutarate + Ammonia + NADPH + H+ (R00248, EC 1.4.1.3). Catalysed by glutamate dehydrogenase (NAD(P)+): HH214_19975.
  (Z)-But-2-ene-1,2,3-tricarboxylate <=> (2S,3R)-3-Hydroxybutane-1,2,3-tricarboxylate. (2S,3R)-3-Hydroxybutane-1,2,3-tricarboxylate <=> (Z)-But-2-ene-1,2,3-tricarboxylate + H2O (R04425, EC 4.2.1.99). Catalysed by aconitate hydratase A / 2-methylisocitrate dehydratase: HH214_03255.
  Pyruvate => Acetyl-CoA. Pyruvate + CoA + NAD+ <=> Acetyl-CoA + CO2 + NADH + H+ (R00209, EC 1.2.1.104). Catalysed by pyruvate dehydrogenase E1 component subunit alpha: pdhA (HH214_05375); pyruvate dehydrogenase E1 component subunit beta: HH214_08470; dihydrolipoyl dehydrogenase: lpdA; pyruvate dehydrogenase E2 component (dihydrolipoyllysine-residue acetyltransferase): HH214_05380.
  D-Glyceraldehyde 3-phosphate => 3-Phospho-D-glycerate. D-Glyceraldehyde 3-phosphate + NADP+ + H2O <=> 3-Phospho-D-glycerate + NADPH + H+ (R01058, EC 1.2.1.9). Catalysed by glyceraldehyde-3-phosphate dehydrogenase (NADP+): HH214_02935.
  2-Oxoglutarate => Succinyl-CoA. 2-Oxoglutarate + CoA + NAD+ <=> Succinyl-CoA + CO2 + NADH + H+ (R08549, EC 1.2.1.105). Catalysed by 2-oxoglutarate dehydrogenase E1 component: HH214_03210; dihydrolipoyl dehydrogenase: lpdA; 2-oxoglutarate dehydrogenase E2 component (dihydrolipoamide succinyltransferase): odhB, HH214_19165.
  alpha-D-Glucose 6-phosphate <=> beta-D-Fructose 6-phosphate (R02740, EC 5.3.1.9). Catalysed by glucose-6-phosphate isomerase: pgi.
  L-Serine => Ammonia + Pyruvate. L-Serine <=> Pyruvate + Ammonia (R00220, EC 4.3.1.17, 4.3.1.19). Catalysed by L-serine dehydratase: HH214_13170; threonine dehydratase: ilvA (HH214_13990).
  Formaldehyde => Formate. S-(Hydroxymethyl)glutathione + NAD+ <=> S-Formylglutathione + NADH + H+ (R06983, EC 1.1.1.284). Catalysed by S-(hydroxymethyl)glutathione dehydrogenase / alcohol dehydrogenase: HH214_21010.
  Links beta-D-Glucose and D-Glucono-1,5-lactone. beta-D-Glucose + NAD+ <=> D-Glucono-1,5-lactone + NADH + H+ (R01520, EC 1.1.1.47). Catalysed by glucose 1-dehydrogenase: HH214_06345.
  Links beta-D-Glucose and D-Glucono-1,5-lactone. beta-D-Glucose + NADP+ <=> D-Glucono-1,5-lactone + NADPH + H+ (R01521, EC 1.1.1.47). Catalysed by glucose 1-dehydrogenase: HH214_06345.

Modules complete in this genome
  Citrate cycle, first carbon oxidation, oxaloacetate => 2-oxoglutarate (M00010)
  Citrate cycle, second carbon oxidation, 2-oxoglutarate => oxaloacetate (M00011)
  Glycolysis, core module involving three-carbon compounds (M00002)
  PRPP biosynthesis, ribose-5P => PRPP (M00005)
  Pentose phosphate pathway, non-oxidative phase, fructose-6P => ribose-5P (M00007)
  Citrate cycle (TCA cycle, Krebs cycle) (M00009)
  Glycine cleavage system (M00621)
  Phosphate acetyltransferase-acetate kinase pathway, acetyl-CoA => acetate (M00579)
  Pyruvate oxidation, pyruvate => acetyl-CoA (M00307)
